Alanine, aspartate and glutamate metabolism in Syntrophomonas wolfei subsp. wolfei (strain DSM 2245B / Goettingen)
Subsystem of Path2Models BMID000000140261, a genome-scale metabolic model of Syntrophomonas wolfei subsp. wolfei (strain DSM 2245B / Goettingen). It holds 18 reactions and 14 genes.
The model assigns no subsystems; reactions are grouped by the KEGG pathway of their KEGG reaction, so a group may be only a fragment of its pathway. Arrows are two-way because the pipeline did not curate directions.

1. 5-phosphoribosylamine:diphosphate phospho-alpha-D-ribosyltransferase (glutamate-amidating) (MNXR55597_i), EC 2.4.2.14
   H2O + L-glutamine zwitterion + 5-phosphoribosyl diphosphate ⇌ diphosphate(3-) + 5-phosphonato-D-ribosylaminium(1-) + L-glutamate  (intracellular)
   Genes: Swol_1778

2. hydrogen-carbonate:L-glutamine amido-ligase (ADP-forming, carbamate-phosphorylating) (MNXR33037_i), EC 6.3.5.5
   H2O + 2 ATP + L-glutamine zwitterion + bicarbonate ⇌ 2 H(+) + carbamoyl phosphate(2-) + 2 ADP + L-glutamate + phosphate  (intracellular)
   Genes: Swol_1281 or Swol_1282

3. carbamoyl-phosphate:L-aspartate carbamoyltransferase (MNXR856_i), EC 2.1.3.2
   H(+) + N-carbamoyl-L-aspartate(2-) + phosphate ⇌ carbamoyl phosphate(2-) + L-aspartate(1-)  (intracellular)
   Genes: Swol_1284

4. IMP:L-aspartate ligase (GDP-forming) (MNXR54990_i), EC 6.3.4.4
   H(+) + IMP(2-) + L-aspartate(1-) + GTP ⇌ 2 H(+) + GDP(2-) + N(6)-(1,2-dicarboxylatoethyl)-AMP(4-) + phosphate  (intracellular)
   Genes: Swol_2533

5. N6-(1,2-dicarboxyethyl)AMP AMP-lyase (fumarate-forming) (MNXR514_i), EC 4.3.2.2
   AMP + fumarate(2-) ⇌ N(6)-(1,2-dicarboxylatoethyl)-AMP(4-)  (intracellular)
   Genes: Swol_1779

6. L-aspartate:L-glutamine amido-ligase (AMP-forming) (MNXR33036_i), EC 6.3.5.4
   H2O + ATP + L-glutamine zwitterion + L-aspartate(1-) ⇌ H(+) + diphosphate(3-) + AMP + L-asparagine zwitterion + L-glutamate  (intracellular)
   Genes: Swol_0712

7. L-aspartate:ammonia ligase (AMP-forming) (MNXR844_i), EC 6.3.1.1, 6.3.5.4
   H(+) + diphosphate(3-) + AMP + L-asparagine zwitterion ⇌ NH4(+) + ATP + L-aspartate(1-)  (intracellular)
   Genes: Swol_0712

8. L-Aspartic acid:oxygen oxidoreductase (deaminating) (MNXR863_i), EC 1.4.3.15, 1.4.3.16, 1.4.3.2
   H2O + dioxygen + L-aspartate(1-) ⇌ NH4(+) + hydrogen peroxide + oxaloacetate  (intracellular)
   Genes: Swol_0105

9. L-glutamate:NAD+ oxidoreductase (deaminating) (MNXR32818_i), EC 1.4.1.2, 1.4.1.3, 1.4.1.4
   H2O + NAD(+) + L-glutamate ⇌ H(+) + NADH(2-) + NH4(+) + 2-oxoglutarate  (intracellular)
   Genes: Swol_2170 or Swol_2093

10. L-Aspartate:2-oxoglutarate aminotransferase (MNXR32641_i), EC 2.6.1.1
   oxaloacetate + L-glutamate ⇌ 2-oxoglutarate + L-aspartate(1-)  (intracellular)
   Genes: Swol_2093

11. L-Glutamate:NADP+ oxidoreductase (deaminating) (MNXR33333_i), EC 1.4.1.13, 1.4.1.2, 1.4.1.3, 1.4.1.4
   H2O + NADP(+) + L-glutamate ⇌ H(+) + NH4(+) + 2-oxoglutarate + NADPH  (intracellular)
   Genes: Swol_2170 or Swol_2093

12. L-glutamate:NAD+ oxidoreductase (transaminating) (MNXR31608_i), EC 1.4.1.14
   H(+) + NADH(2-) + 2-oxoglutarate + L-glutamine zwitterion ⇌ NAD(+) + 2 L-glutamate  (intracellular)
   Genes: Swol_2093 or Swol_2170 or Swol_0712

13. L-Glutamate:ammonia ligase (ADP-forming) (MNXR32767_i), EC 6.3.1.2
   H(+) + L-glutamine zwitterion + ADP + phosphate ⇌ NH4(+) + ATP + L-glutamate  (intracellular)
   Genes: Swol_1007 or Swol_1787

14. L-glutamine:D-fructose-6-phosphate isomerase (deaminating) (MNXR37162_i), EC 2.6.1.16
   L-glutamine zwitterion + beta-D-fructofuranose 6-phosphate(2-) ⇌ 2-ammonio-2-deoxy-D-glucopyranose 6-phosphate(1-) + L-glutamate  (intracellular)
   Genes: Swol_2099 or Swol_1033

15. L-Glutamine amidohydrolase (MNXR32746_i), EC 1.4.1.13, 1.4.7.1, 3.5.1.2, 3.5.1.38, 4.3.3.6, 6.3.5.4, 6.3.5.5
   H2O + L-glutamine zwitterion ⇌ NH4(+) + L-glutamate  (intracellular)
   Genes: Swol_1007 or Swol_1787

16. L-Glutamate:NADP+ oxidoreductase (transaminating) (MNXR31609_i), EC 1.4.1.13
   H(+) + 2-oxoglutarate + L-glutamine zwitterion + NADPH ⇌ NADP(+) + 2 L-glutamate  (intracellular)
   Genes: Swol_2093 or Swol_2170 or Swol_0712

17. L-Alanine:2-oxoglutarate aminotransferase (MNXR32635_i), EC 2.6.1.2
   pyruvate + L-glutamate ⇌ 2-oxoglutarate + L-alanine zwitterion  (intracellular)
   Genes: Swol_2093

18. L-Asparagine amidohydrolase (MNXR842_i), EC 3.5.1.1, 3.5.1.38, 3.5.5.4
   NH4(+) + L-aspartate(1-) ⇌ L-asparagine zwitterion + H2O  (intracellular)
   Genes: Swol_0712

Genes: Swol_1778, Swol_1779, Swol_2533, Swol_1281, Swol_1282, Swol_1284, Swol_0712, Swol_0105, Swol_2093, Swol_2170, Swol_1007, Swol_1787, Swol_2099, Swol_1033